One subsystem of Path2Models BMID000000142022, a genome-scale metabolic model of Methylacidiphilum infernorum (isolate V4): 1 reaction and 1 gene.
The model assigns no subsystems; reactions are grouped by the KEGG pathway of their KEGG reaction, so a group may be only a fragment of its pathway. Arrows are two-way because the pipeline did not curate directions.

- sedoheptulose 7-phosphate(2-) + 1-deoxy-1-imino-D-erythrose 4-phosphate ⇌ 3-amino-3-deoxy-D-fructose 6-phosphate + D-ribose 5-phosphate in the intracellular. sedoheptulose-7-phosphate:D-glyceraldehyde-3-phosphate glycolaldehydetransferase (EC 2.2.1.-, 2.2.1.1), encoded by Minf_1260. KEGG R06590.

Subsystem: Biosynthesis of ansamycins